Pyrimidine synthesis in Escherichia coli KTE226
Subsystem of AGORA2 Escherichia coli KTE226, a genome-scale metabolic model of Escherichia coli KTE226, version 2.01. It holds 23 reactions and 22 genes.

1. Carbamoyl-Phosphate Synthase (Glutamine-Hydrolysing) (CBPS), EC 6.3.5.5
   2 ATP + L-glutamine + Water + Bicarbonate => 2 ADP + Carbamoyl phosphate + L-glutamate + 2 proton + hydrogenphosphate  (cytosol)
   Genes: 1181772.3.78_4.peg or 1181772.3.79_1.peg

2. aspartate carbamoyltransferase (ASPCT), EC 2.1.3.2
   L-aspartate + Carbamoyl phosphate => N-Carbamoyl-L-aspartate + proton + hydrogenphosphate  (cytosol)
   Genes: 1181772.3.4822_5.peg

3. Dihydroorotase (DHORTS), EC 3.5.2.3
   (S)-dihydroorotate + Water <=> N-Carbamoyl-L-aspartate + proton  (cytosol)
   Genes: 1181772.3.1178_6.peg

4. CTP Synthase (Glutamine) (CTPS2), EC 6.3.4.2
   ATP + L-glutamine + Water + UTP => ADP + CTP + L-glutamate + 2 proton + hydrogenphosphate  (cytosol)
   Genes: 1181772.3.3000_19.peg

5. dihydoorotic acid dehydrogenase (quinone8) (DHORD2), EC 1.3.5.2
   (S)-dihydroorotate + Ubiquinone-8 => Orotate + Ubiquinol-8  (cytosol)
   Genes: 1181772.3.946_7.peg

6. Orotidine-5-phosphate pyrophosphate phosphoribosyltransferase (OROTPT), EC 2.4.2.10
   Orotate + 5-Phospho-alpha-D-ribose 1-diphosphate => Orotidine 5-phosphate + Diphosphate  (cytosol)
   Genes: 1181772.3.4051_13.peg

7. Orotidine-5-Phosphate Decarboxylase (OMPDC), EC 4.1.1.23
   proton + Orotidine 5-phosphate => Carbon dioxide + UMP  (cytosol)
   Genes: 1181772.3.1454_14.peg

8. dihydroorotic acid (menaquinone-8) (DHORD5), EC 1.3.5.2
   (S)-dihydroorotate + Menaquinone 8 => Menaquinol 8 + Orotate  (cytosol)
   Genes: 1181772.3.946_7.peg

9. Uridine Kinase (ATP:Uridine) (URIK1), EC 2.7.1.213, 2.7.1.48
   ATP + Uridine => ADP + proton + UMP  (cytosol)
   Genes: A17Q_RS09465 or WP_001295424.1 or (WP_000808349.1 or A17Q_RS06180)

10. cytidine kinase (dCTP:Cytidine) (URIK10), EC 2.7.1.48
   Cytidine + dCTP => CMP + dCDP + proton  (cytosol)
   Genes: A17Q_RS09465 or (WP_000808349.1 or A17Q_RS06180)

11. cytidine kinase (dUTP:Cytidine) (URIK11), EC 2.7.1.48
   Cytidine + dUTP => CMP + dUDP + proton  (cytosol)
   Genes: A17Q_RS09465 or (A17Q_RS06180 or WP_000808349.1)

12. cytidine kinase (dATP:Cytidine) (URIK12), EC 2.7.1.48
   Cytidine + dATP => CMP + dADP + proton  (cytosol)
   Genes: A17Q_RS09465 or (A17Q_RS06180 or WP_000808349.1)

13. cytidine kinase (dGTP:Cytidine) (URIK13), EC 2.7.1.48
   Cytidine + dGTP => CMP + dGDP + proton  (cytosol)
   Genes: A17Q_RS09465 or (A17Q_RS06180 or WP_000808349.1)

14. cytidine kinase (dTTP:Cytidine) (URIK14), EC 2.7.1.48
   Cytidine + dTTP => CMP + dTDP + proton  (cytosol)
   Genes: A17Q_RS09465 or (A17Q_RS06180 or WP_000808349.1)

15. uridine kinase (GTP:Uridine) (URIK2), EC 2.7.1.48
   GTP + Uridine => GDP + proton + UMP  (cytosol)
   Genes: A17Q_RS09465 or WP_001295424.1 or (WP_000808349.1 or A17Q_RS06180)

16. uridine kinase (ITP:Uridine) (URIK3), EC 2.7.1.48
   ITP(3-) + Uridine => proton + IDP(3-) + UMP  (cytosol)
   Genes: A17Q_RS09465 or WP_001295424.1 or (A17Q_RS06180 or WP_000808349.1)

17. uridine kinase (UTP:Uridine) (URIK4), EC 2.7.1.48
   Uridine + UTP => proton + UDP + UMP  (cytosol)
   Genes: A17Q_RS09465 or (A17Q_RS06180 or WP_000808349.1)

18. uridine kinase (dCTP:Uridine) (URIK5), EC 2.7.1.48
   dCTP + Uridine => dCDP + proton + UMP  (cytosol)
   Genes: A17Q_RS09465 or (A17Q_RS06180 or WP_000808349.1)

19. uridine kinase (dUTP:Uridine) (URIK6), EC 2.7.1.48
   dUTP + Uridine => dUDP + proton + UMP  (cytosol)
   Genes: A17Q_RS09465 or (WP_000808349.1 or A17Q_RS06180)

20. uridine kinase (dATP:Uridine) (URIK7), EC 2.7.1.48
   dATP + Uridine => dADP + proton + UMP  (cytosol)
   Genes: A17Q_RS09465 or (A17Q_RS06180 or WP_000808349.1)

21. uridine kinase (dGTP:Uridine) (URIK8), EC 2.7.1.48
   dGTP + Uridine => dGDP + proton + UMP  (cytosol)
   Genes: A17Q_RS09465 or (WP_000808349.1 or A17Q_RS06180)

22. uridine kinase (dTTP:Uridine) (URIK9), EC 2.7.1.48
   dTTP + Uridine => dTDP + proton + UMP  (cytosol)
   Genes: A17Q_RS09465 or (WP_000808349.1 or A17Q_RS06180)

23. yUMP synthetase (YUMPS), EC 4.2.1.70
   alpha-D-Ribose 5-phosphate + uracil <=> Water + Pseudouridine 5-phosphate  (cytosol)
   Genes: (A17Q_RS03750 and A17Q_RS08185) or (A17Q_RS22750 and (WP_000846350.1 or A17Q_RS14735) and A17Q_RS08910 and A17Q_RS13600 and A17Q_RS14490 and (A17Q_RS07005 or WP_000079112.1))